Purine metabolism in an organism or community that the file does not name
Subsystem of AAA041L13 (joshamilton/Hamilton_acI_2017), a genome-scale metabolic model of an organism or community that the file does not name. It holds 40 reactions and 26 genes.
The model file names no subsystems; reactions are grouped by the subsystem or pathway that their identifiers have in BiGG, VMH, KEGG or MetaCyc, so a group may be only a fragment of its pathway.

reaction | equation | compartment | EC | gene rule | PMID
rxn00303_c: ATP:GTP 3'-pyrophosphotransferase | GTP <-> Guanosine 5'-triphosphate,3'-diphosphate | cytosol | 2.7.6.5 | AAA041L13_CDS_1913 | -
rxn05231_c: Ribonucleotide reductase: ADP | ADP + trdrd -> dADP + trdox | cytosol | 1.17.4.1 | AAA041L13_CDS_2787 | -
rxn01507_c: 2'-Deoxyadenosine 5'-monophosphate phosphohydrolase | dAMP -> Deoxyadenosine | cytosol | 3.1.3.5 | AAA041L13_CDS_2474 | -
rxn01858_c: Deoxyadenosine aminohydrolase | Deoxyadenosine -> Deoxyinosine | cytosol | 3.5.4.4 | AAA041L13_CDS_1633 | -
rxn01985_c: Deoxyinosine:orthophosphate ribosyltransferase | Deoxyinosine <-> HYXN + deoxyribose-1-phosphate | cytosol | 2.4.2.1, 2.4.2.4 | AAA041L13_CDS_1625 | -
rxn00836_c: IMP:pyrophosphate phosphoribosyltransferase | PRPP + HYXN -> IMP | cytosol | 2.4.2.8 | AAA041L13_CDS_2894 or AAA041L13_CDS_2291 | -
rxn00832_c: IMP 1,2-hydrolase (decyclizing) | IMP <-> FAICAR | cytosol | 2.1.2.3, 3.5.4.10 | AAA041L13_CDS_1647 and AAA041L13_CDS_1647 | -
rxn03137_c: 10-Formyltetrahydrofolate:5'-phosphoribosyl-5-amino-4- | AICAR <-> FAICAR | cytosol | 2.1.2.3 | AAA041L13_CDS_1647 and AAA041L13_CDS_1647 | -
rxn00834_c: IMP:NAD+ oxidoreductase | IMP <-> XMP | cytosol | 1.1.1.205 | AAA041L13_CDS_1657 or AAA041L13_CDS_2480 | -
rxn00917_c: Xanthosine-5'-phosphate:L-glutamine amido-ligase (AMP-forming) | XMP -> GMP | cytosol | 6.3.5.2 | AAA041L13_CDS_1655 | -
rxn00913_c: Guanosine 5'-monophosphate phosphohydrolase | GMP -> Guanosine | cytosol | 3.1.3.5 | AAA041L13_CDS_2474 | -
rxn01548_c: guanosine:orthophosphate ribosyltransferase | Guanosine <-> Guanine + Ribose 1-phosphate | cytosol | 2.4.2.1, 2.4.2.15 | AAA041L13_CDS_1625 | -
rxn01446_c: Deoxyguanosine:orthophosphate ribosyltransferase | Deoxyguanosine <-> Guanine + deoxyribose-1-phosphate | cytosol | 2.4.2.1, 2.4.2.4 | AAA041L13_CDS_1625 | -
rxn00915_c: GMP:pyrophosphate phosphoribosyltransferase | PRPP + Guanine -> GMP | cytosol | 2.4.2.22, 2.4.2.7, 2.4.2.8 | AAA041L13_CDS_2894 or AAA041L13_CDS_2291 | -
rxn01226_c: Guanosine ribohydrolase | Guanosine <-> D-Ribose + Guanine | cytosol | 3.2.2.1, 3.2.2.8 | AAA041L13_CDS_1630 | -
rxn00927_c: Adenosine ribohydrolase | Adenosine <-> D-Ribose + Adenine | cytosol | 3.2.2.1, 3.2.2.7, 3.2.2.8 | AAA041L13_CDS_1630 | -
rxn01299_c: Inosine ribohydrolase | Inosine <-> D-Ribose + HYXN | cytosol | 3.2.2.1, 3.2.2.2, 3.2.2.8 | AAA041L13_CDS_1630 | -
rxn01545_c: Xanthosine ribohydrolase | Xanthosine <-> D-Ribose + XAN | cytosol | 3.2.2.1, 3.2.2.8 | AAA041L13_CDS_1630 | -
rxn01649_c: Xanthosine:orthophosphate ribosyltransferase | Xanthosine <-> XAN + Ribose 1-phosphate | cytosol | 2.4.2.-, 2.4.2.1 | AAA041L13_CDS_1625 | -
rxn01544_c: XMP:pyrophosphate phosphoribosyltransferase | PRPP + XAN -> XMP | cytosol | 2.4.2.22, 2.4.2.8 | AAA041L13_CDS_2894 or AAA041L13_CDS_2291 | -
rxn01961_c: Xanthosine 5'-phosphate phosphohydrolase | XMP -> Xanthosine | cytosol | 3.1.3.5 | AAA041L13_CDS_2474 | -
rxn01138_c: Adenosine:orthophosphate ribosyltransferase | Adenosine <-> Adenine + Ribose 1-phosphate | cytosol | 2.4.2.1 | AAA041L13_CDS_1625 | -
rxn00139_c: AMP:pyrophosphate phosphoribosyltransferase | PRPP + Adenine -> AMP | cytosol | 2.4.2.7, 2.4.2.8 | AAA041L13_CDS_1813 | -
rxn01859_c: Deoxyadenosine:orthophosphate ribosyltransferase | Deoxyadenosine <-> Adenine + deoxyribose-1-phosphate | cytosol | 2.4.2.1 | AAA041L13_CDS_1625 | -
rxn01358_c: inosine:orthophosphate ribosyltransferase | Inosine <-> HYXN + Ribose 1-phosphate | cytosol | 2.4.2.1, 2.4.2.15 | AAA041L13_CDS_1625 | -
rxn00838_c: IMP:L-aspartate ligase (GDP-forming) | L-Aspartate + IMP -> Adenylosuccinate | cytosol | 6.3.4.4 | AAA041L13_CDS_2570 | -
rxn00800_c: N6-(1,2-Dicarboxyethyl)AMP AMP-lyase | Adenylosuccinate <-> AMP + Fumarate | cytosol | 4.3.2.2 | AAA041L13_CDS_2568 | -
rxn03136_c: 1-(5'-Phosphoribosyl)-5-amino-4-(N-succinocarboxamide)-imidazole | SAICAR <-> Fumarate + AICAR | cytosol | 4.3.2.2 | AAA041L13_CDS_2568 | -
rxn00831_c: Inosine 5'-monophosphate phosphohydrolase | IMP -> Inosine | cytosol | 3.1.3.5, 3.1.3.99 | AAA041L13_CDS_2474 | -
rxn03147_c: 1-(5-Phosphoribosyl)-5-amino-4-carboxyimidazole:L-aspartate ligase | L-Aspartate + 5'-Phosphoribosyl-4-carboxy-5-aminoimidazole -> SAICAR | cytosol | 6.3.2.6 | AAA041L13_CDS_2567 | -
rxn00790_c: 5-Phosphoribosylamine:pyrophosphate phosphoribosyltransferase | PRPP -> 5-Phosphoribosylamine | cytosol | 2.4.2.14 | AAA041L13_CDS_2445 | -
rxn02895_c: 5-Phospho-D-ribosylamine:glycine ligase (ADP-forming) | Glycine + 5-Phosphoribosylamine -> GAR | cytosol | 6.3.4.13 | AAA041L13_CDS_2569 | -
rxn03004_c: 10-Formyltetrahydrofolate:5'-phosphoribosylglycinamide | GAR <-> N-Formyl-GAR | cytosol | 2.1.2.2 | AAA041L13_CDS_1648 | -
rxn03084_c: 5'-Phosphoribosylformylglycinamide:L-glutamine amido-ligase | N-Formyl-GAR -> 5'-Phosphoribosylformylglycinamidine | cytosol | 6.3.5.3 | AAA041L13_CDS_2566 and AAA041L13_CDS_2447 and (AAA041L13_CDS_2565 or AAA041L13_CDS_2448) | -
rxn02937_c: 2-(Formamido)-N1-(5-phosphoribosyl)acetamidine cyclo-ligase | 5'-Phosphoribosylformylglycinamidine <-> AIR | cytosol | 6.3.3.1 | AAA041L13_CDS_2444 | -
rxn02938_c: 1-(5-Phospho-D-ribosyl)-5-amino-4-imidazolecarboxylate carboxy-lyase | 5'-Phosphoribosyl-4-carboxy-5-aminoimidazole -> AIR | cytosol | 4.1.1.21 | AAA041L13_CDS_1619 or AAA041L13_CDS_1618 | -
rxn05233_c: Ribonucleotide reductase: GDP | GDP + trdrd -> dGDP + trdox | cytosol | 1.17.4.1 | AAA041L13_CDS_2787 | -
rxn01445_c: 2'-Deoxyguanosine 5'-monophosphate phosphohydrolase | dGMP -> Deoxyguanosine | cytosol | 3.1.3.5 | AAA041L13_CDS_2474 | -
rxn00132_c: Adenosine 5'-monophosphate phosphohydrolase | AMP -> Adenosine | cytosol | 3.1.3.5 | AAA041L13_CDS_2474 | -
rxn01137_c: Adenosine aminohydrolase | Adenosine -> Inosine | cytosol | 3.5.4.4 | AAA041L13_CDS_1633 | -

Genes: AAA041L13_CDS_2444, AAA041L13_CDS_1625, AAA041L13_CDS_1633, AAA041L13_CDS_1647, AAA041L13_CDS_2894, AAA041L13_CDS_2291, AAA041L13_CDS_1913, AAA041L13_CDS_2787, AAA041L13_CDS_2474, AAA041L13_CDS_2568, AAA041L13_CDS_2567, AAA041L13_CDS_2566, AAA041L13_CDS_2447, AAA041L13_CDS_2565, AAA041L13_CDS_2448, AAA041L13_CDS_1630, AAA041L13_CDS_1655, AAA041L13_CDS_2445, AAA041L13_CDS_1657, AAA041L13_CDS_2480, AAA041L13_CDS_1619, AAA041L13_CDS_1618, AAA041L13_CDS_1813, AAA041L13_CDS_2570, AAA041L13_CDS_1648, AAA041L13_CDS_2569